One subsystem of model_aferrooxidans_v4_clone (jcapels/boimmg), a genome-scale metabolic model of an organism or community that the file does not name: 17 reactions and 14 genes.

- D-Fructose 6-phosphate + L-Glutamine <=> L-Glutamate + D-Glucosamine 6-phosphate in the inside. L-Glutamine + D-Fructose 6-phosphate <=> L-Glutamate + D-Glucosamine 6-phosphate (EC 2.6.1.16), encoded by AFER_RS02225. KEGG R00768.
- alpha-D-Glucosamine 1-phosphate <=> D-Glucosamine 6-phosphate in the inside. alpha-D-Glucosamine 1-phosphate <=> D-Glucosamine 6-phosphate (EC 5.4.2.10), encoded by AFER_RS02220. KEGG R02060.
- alpha-D-Glucosamine 1-phosphate + Acetyl-CoA => CoA + N-Acetyl-alpha-D-glucosamine 1-phosphate in the inside. Acetyl-CoA + alpha-D-Glucosamine 1-phosphate => CoA + N-Acetyl-alpha-D-glucosamine 1-phosphate (EC 2.3.1.157), encoded by AFER_RS08290. KEGG R05332.
- UTP + N-Acetyl-alpha-D-glucosamine 1-phosphate <=> Diphosphate + UDP-N-acetyl-alpha-D-glucosamine in the inside. UTP + N-Acetyl-alpha-D-glucosamine 1-phosphate <=> Diphosphate + UDP-N-acetyl-alpha-D-glucosamine (EC 2.7.7.23), encoded by AFER_RS08290. KEGG R00416.
- UDP-N-acetyl-alpha-D-glucosamine <=> UDP-N-acetyl-D-galactosamine in the inside. UDP-N-acetyl-alpha-D-glucosamine <=> UDP-N-acetyl-D-galactosamine (EC 5.1.3.2, 5.1.3.7), encoded by AFER_RS03795. KEGG R00418.
- alpha-D-Glucose + ATP <=> ADP + alpha-D-Glucose 6-phosphate in the inside. ATP + alpha-D-Glucose <=> ADP + alpha-D-Glucose 6-phosphate (EC 2.7.1.1, 2.7.1.2), encoded by AFER_RS02555. KEGG R01786.
- GTP + D-Mannose 1-phosphate <=> Diphosphate + GDP-mannose in the inside. GTP + D-Mannose 1-phosphate <=> Diphosphate + GDP-mannose (EC 2.7.7.13), encoded by AFER_RS05750 or AFER_RS03790. KEGG R00885.
- GDP-mannose => H2O + GDP-4-dehydro-6-deoxy-D-mannose in the inside. GDP-mannose => GDP-4-dehydro-6-deoxy-D-mannose + H2O (EC 4.2.1.47), encoded by gmd. KEGG R00888.
- GDP-6-deoxy-D-mannose + NAD+ <=> H+ + NADH + GDP-4-dehydro-6-deoxy-D-mannose in the inside. GDP-6-deoxy-D-mannose + NAD+ <=> GDP-4-dehydro-6-deoxy-D-mannose + NADH + H+ (EC 1.1.1.281, 1.1.1.187), encoded by AFER_RS03825. KEGG R03397.
- GDP-6-deoxy-D-mannose + NADP+ <=> H+ + NADPH + GDP-4-dehydro-6-deoxy-D-mannose in the inside. GDP-6-deoxy-D-mannose + NADP+ <=> GDP-4-dehydro-6-deoxy-D-mannose + NADPH + H+ (EC 1.1.1.281, 1.1.1.187), encoded by AFER_RS03825. KEGG R03399.
- alpha-D-Galactose 1-phosphate + UDP-glucose <=> D-Glucose 1-phosphate + UDP-alpha-D-galactose in the inside. UDP-glucose + alpha-D-Galactose 1-phosphate <=> D-Glucose 1-phosphate + UDP-alpha-D-galactose (EC 2.7.7.12), encoded by AFER_RS02565. KEGG R00955.
- UDP-glucose <=> UDP-alpha-D-galactose in the inside. UDP-glucose <=> UDP-alpha-D-galactose (EC 5.1.3.2), encoded by AFER_RS03795. KEGG R00291.
- NAD+ + UDP-N-acetylmuramate <=> H+ + NADH + UDP-N-acetyl-3-(1-carboxyvinyl)-D-glucosamine in the inside. UDP-N-acetylmuramate + NAD+ <=> UDP-N-acetyl-3-(1-carboxyvinyl)-D-glucosamine + NADH + H+ (EC 1.3.1.98), encoded by murB. KEGG R03191.
- NADP+ + UDP-N-acetylmuramate <=> H+ + NADPH + UDP-N-acetyl-3-(1-carboxyvinyl)-D-glucosamine in the inside. UDP-N-acetylmuramate + NADP+ <=> UDP-N-acetyl-3-(1-carboxyvinyl)-D-glucosamine + NADPH + H+ (EC 1.3.1.98), encoded by murB. KEGG R03192.
- Sulfite + UDP-glucose <=> H2O + UDP-6-sulfoquinovose in the inside. UDP-glucose + Sulfite <=> UDP-6-sulfoquinovose + H2O (EC 3.13.1.1), encoded by AFER_RS02375. KEGG R05775.
- 1,4-beta-D-Xylan + D-Xylose <=> H2O + 1,4-beta-D-Xylan in the inside. D-Xylose + 1,4-beta-D-Xylan <=> 1,4-beta-D-Xylan + H2O (EC 3.2.1.37), encoded by AFER_RS00870. KEGG R01433.
- H2O + Arabinan <=> L-Arabinose + Arabinan in the inside. Arabinan + H2O <=> Arabinan + L-Arabinose (EC 3.2.1.55), encoded by AFER_RS08295. KEGG R01762.

Subsystem: Amino sugar and nucleotide sugar metabolism